O-Antigen nucleotide sugar biosynthesis - Sphingobium sp. WTD-1
KEGG pathway spwt00541
Organism: Sphingobium sp. WTD-1 (Prokaryotes > Bacteria > Alphaproteobacteria > Sphingobium)
Genes are placed on KEGG's reference pathway by orthology. The organism may not use every step.
Class: Metabolism > Glycan biosynthesis and metabolism

dTDP-L-Rha biosynthesis, Glc-1P => dTDP-L-Rha (module M00793, complete in this genome):
Step 1: D-Glucose 1-phosphate => dTDP-glucose. dTTP + D-Glucose 1-phosphate <=> Diphosphate + dTDP-glucose (R02328, EC 2.7.7.24). Catalysed by glucose-1-phosphate thymidylyltransferase: rfbA (N6H05_24275).
Step 2: dTDP-glucose => dTDP-4-oxo-6-deoxy-D-glucose. dTDP-glucose <=> dTDP-4-oxo-6-deoxy-D-glucose + H2O (R06513, EC 4.2.1.46). Catalysed by dTDP-glucose 4,6-dehydratase: rfbB (N6H05_24220).
Step 3: dTDP-4-oxo-6-deoxy-D-glucose <=> dTDP-4-dehydro-beta-L-rhamnose (R06514, EC 5.1.3.13). Catalysed by dTDP-4-dehydrorhamnose 3,5-epimerase: rfbC (N6H05_24280).
Step 4: dTDP-4-dehydro-beta-L-rhamnose => dTDP-L-rhamnose. dTDP-L-rhamnose + NADP+ <=> dTDP-4-dehydro-beta-L-rhamnose + NADPH + H+ (R02777, EC 1.1.1.133). Catalysed by dTDP-4-dehydrorhamnose reductase: rfbD (N6H05_24285).

GDP-6-deoxy-Tal biosynthesis, GDP-Man => GDP-6-deoxy-Tal (module M01019, complete in this genome):
Step 1: GDP-mannose => GDP-4-dehydro-6-deoxy-D-mannose. GDP-mannose <=> GDP-4-dehydro-6-deoxy-D-mannose + H2O (R00888, EC 4.2.1.47). Catalysed by GDPmannose 4,6-dehydratase: gmd (N6H05_24315).
Step 2: GDP-4-dehydro-6-deoxy-D-mannose => GDP-6-deoxy-D-talose. GDP-6-deoxy-D-talose + NAD+ <=> GDP-4-dehydro-6-deoxy-D-mannose + NADH + H+ (R03396, EC 1.1.1.135). Catalysed by GDP-6-deoxy-D-talose 4-dehydrogenase: N6H05_24320. Alternatively: GDP-6-deoxy-D-talose + NADP+ <=> GDP-4-dehydro-6-deoxy-D-mannose + NADPH + H+ (R03398, EC 1.1.1.135). Catalysed by GDP-6-deoxy-D-talose 4-dehydrogenase: N6H05_24320.

UDP-ManNAcA biosynthesis, UDP-GlcNAc => UDP-ManNAcA (module M01014, complete in this genome):
Step 1: UDP-N-acetyl-alpha-D-glucosamine <=> UDP-N-acetyl-D-mannosamine (R00420, EC 5.1.3.14). Catalysed by UDP-N-acetylglucosamine 2-epimerase (non-hydrolysing): wecB (N6H05_14270).
Step 2: UDP-N-acetyl-D-mannosamine => UDP-N-acetyl-D-mannosaminouronate. UDP-N-acetyl-D-mannosamine + 2 NAD+ + H2O <=> UDP-N-acetyl-D-mannosaminouronate + 2 NADH + 2 H+ (R03317, EC 1.1.1.336). Catalysed by UDP-N-acetyl-D-mannosaminuronic acid dehydrogenase: wecC (N6H05_14275).

CMP-KDO biosynthesis, ribulose-5P => CMP-KDO (module M00063, partly present):
Step 1: D-Ribulose 5-phosphate <=> D-Arabinose 5-phosphate. D-Arabinose 5-phosphate <=> D-Ribulose 5-phosphate (R01530, EC 5.3.1.13). Catalysed by arabinose-5-phosphate isomerase: N6H05_10270.
Step 2: D-Arabinose 5-phosphate => 3-Deoxy-D-manno-octulosonate 8-phosphate. 3-Deoxy-D-manno-octulosonate 8-phosphate + Orthophosphate <=> Phosphoenolpyruvate + D-Arabinose 5-phosphate + H2O (R03254, EC 2.5.1.55). Catalysed by 2-dehydro-3-deoxyphosphooctonate aldolase (KDO 8-P synthase): kdsA (N6H05_03465).
Step 3: 3-Deoxy-D-manno-octulosonate 8-phosphate => 3-Deoxy-D-manno-octulosonate. Reaction R03350. No gene is listed for this step.
Step 4: 3-Deoxy-D-manno-octulosonate => CMP-3-deoxy-D-manno-octulosonate. CTP + 3-Deoxy-D-manno-octulosonate <=> Diphosphate + CMP-3-deoxy-D-manno-octulosonate (R03351, EC 2.7.7.38). Catalysed by 3-deoxy-manno-octulosonate cytidylyltransferase (CMP-KDO synthetase): kdsB (N6H05_10275).

Further reactions:
* UDP-glucose => UDP-glucuronate. UDP-glucose + H2O + 2 NAD+ <=> UDP-glucuronate + 2 NADH + 2 H+ (R00286, EC 1.1.1.22). Catalysed by UDPglucose 6-dehydrogenase: N6H05_16590, N6H05_24310.
* D-Mannose 1-phosphate <=> GDP-mannose. GTP + D-Mannose 1-phosphate <=> Diphosphate + GDP-mannose (R00885, EC 2.7.7.13). Catalysed by mannose-1-phosphate guanylyltransferase / mannose-6-phosphate isomerase: N6H05_24330, N6H05_26495.
* D-Glucose 1-phosphate <=> UDP-glucose. UTP + D-Glucose 1-phosphate <=> Diphosphate + UDP-glucose (R00289, EC 2.7.7.9). Catalysed by UTP--glucose-1-phosphate uridylyltransferase: N6H05_06685.
* N-Acetyl-alpha-D-glucosamine 1-phosphate => UDP-N-acetyl-alpha-D-glucosamine. UTP + N-Acetyl-alpha-D-glucosamine 1-phosphate <=> Diphosphate + UDP-N-acetyl-alpha-D-glucosamine (R00416, EC 2.7.7.23). Catalysed by bifunctional UDP-N-acetylglucosamine pyrophosphorylase / glucosamine-1-phosphate N-acetyltransferase: glmU (N6H05_22180).

Compounds on the reference map, across all species:
UDP-glucose; UDP-N-acetyl-alpha-D-glucosamine; GDP-mannose; D-Glucose 1-phosphate; CMP-N-acetylneuraminate; UDP-glucuronate; D-Ribulose 5-phosphate; UDP-N-acetyl-D-galactosamine; N-Acetylneuraminate; D-Mannose 6-phosphate; GDP-L-fucose; CDP-glucose; D-Mannose 1-phosphate; N-Acetyl-D-mannosamine; dTDP-4-dehydro-beta-L-rhamnose; dTDP-glucose; Ferricytochrome b5; Ferrocytochrome b5; D-Arabinose 5-phosphate; UDP-N-acetyl-D-mannosamine; 3-Deoxy-D-manno-octulosonate; CDP-4-dehydro-6-deoxy-D-glucose; GDP-4-dehydro-6-deoxy-D-mannose; CDP-abequose; UDP-L-rhamnose; UDP-L-iduronate; GDP-6-deoxy-D-talose; GDP-6-deoxy-D-mannose; dTDP-6-deoxy-beta-L-talose; dTDP-L-rhamnose; N-Glycoloyl-neuraminate; CDP-3,6-dideoxy-D-glucose; CDP-3,6-dideoxy-D-mannose; CMP-N-glycoloylneuraminate; UDP-4-dehydro-6-deoxy-D-glucose; CMP-3-deoxy-D-manno-octulosonate; N-Acetyl-D-mannosamine 6-phosphate; dTDP-4-amino-4,6-dideoxy-D-glucose; CDP-4-dehydro-3,6-dideoxy-D-glucose; dTDP-4-amino-4,6-dideoxy-D-galactose; 3-Deoxy-D-manno-octulosonate 8-phosphate; N-Acetyl-alpha-D-glucosamine 1-phosphate; UDP-N-acetyl-2-amino-2-deoxy-D-glucuronate; UDP-2-acetamido-4-dehydro-2,6-dideoxyglucose; UDP-2-acetamido-4-amino-2,4,6-trideoxy-alpha-D-glucose; Sedoheptulose 7-phosphate; dTDP-4-acetamido-4,6-dideoxy-D-glucose; UDP-N-acetyl-D-mannosaminouronate; N-Acetylneuraminate 9-phosphate; ADP-D-glycero-beta-D-manno-heptose; ADP-L-glycero-beta-D-manno-heptose; dTDP-D-fucose; D-glycero-beta-D-manno-Heptose 7-phosphate; D-glycero-beta-D-manno-Heptose 1-phosphate; D-glycero-beta-D-manno-Heptose 1,7-bisphosphate; dTDP-4-oxo-6-deoxy-D-glucose; dTDP-3-oxo-6-deoxy-D-glucose; dTDP-3-amino-3,6-dideoxy-D-glucose; UDP-N-acetyl-D-galactosaminuronic acid; UDP-L-Ara4N; UDP-L-Ara4FN; UDP-L-Ara4O; Undecaprenyl phosphate alpha-L-Ara4FN; Undecaprenyl phosphate alpha-L-Ara4N; CDP-4-dehydro-3,6-dideoxy-D-glucose epimer; CDP-ascarylose; UDP-4-keto-rhamnose; UDP-2,3-diacetamido-2,3-dideoxy-alpha-D-glucuronate; UDP-2,3-diacetamido-2,3-dideoxy-alpha-D-mannuronate; UDP-2-acetamido-2,6-dideoxy-beta-L-arabino-hexos-4-ulose; D-glycero-alpha-D-manno-Heptose 7-phosphate; D-glycero-alpha-D-manno-Heptose 1,7-bisphosphate; D-glycero-alpha-D-manno-Heptose 1-phosphate; GDP-D-glycero-alpha-D-manno-heptose; dTDP-3-amino-3,6-dideoxy-alpha-D-galactopyranose; dTDP-3-dehydro-6-deoxy-alpha-D-galactopyranose; UDP-4-amino-4,6-dideoxy-N-acetyl-beta-L-altrosamine; UDP-2,4-bis(acetamido)-2,4,6-trideoxy-beta-L-altropyranose; 2,4-Bis(acetamido)-2,4,6-trideoxy-beta-L-altropyranose; Pseudaminic acid; CMP-pseudaminic acid; dTDP-3-acetamido-3,6-dideoxy-alpha-D-galactopyranose; UDP-N,N'-diacetylbacillosamine; UDP-2-acetamido-3-amino-2,3-dideoxy-alpha-D-glucuronate; UDP-2-acetamido-2-deoxy-alpha-D-ribo-hex-3-uluronate; dTDP-4-acetamido-4,6-dideoxy-alpha-D-galactose; N,N'-Diacetyllegionaminate; CMP-N,N'-diacetyllegionaminate; 2,4-Diacetamido-2,4,6-trideoxy-D-mannopyranose; GDP-4-dehydro-3,6-dideoxy-alpha-D-mannose; GDP-beta-L-colitose; GDP-4-amino-4,6-dideoxy-alpha-D-mannose; GDP-4-acetamido-4,6-dideoxy-alpha-D-mannose; dTDP-alpha-D-fucofuranose; UDP-2-acetamido-2,6-dideoxy-beta-L-talose; UDP-2-acetamido-2,6-dideoxy-beta-L-lyxo-4-hexulose; UDP-N-acetyl-beta-L-fucosamine; 3-Deoxy-D-glycero-D-galacto-non-2-ulopyranosonate; 3-Deoxy-D-glycero-D-galacto-non-2-ulopyranosonate 9-phosphate; CMP-3-deoxy-D-glycero-D-galacto-non-2-ulopyranosonate; UDP-2-acetamido-2-deoxy-alpha-D-galacturonamide; UDP-2,3-dideoxy-2-acetamido-3-acetamidino-alpha-D-mannuronic acid; UDP-2-acetamido-4-(D-alanylamino)-2,4,6-trideoxy-alpha-D-glucopyranose; UDP-2-acetamido-4-(D-alanylamino)-2,4,6-trideoxy-alpha-D-mannopyranose; 2-Acetamido-4-(D-alanylamino)-2,4,6-trideoxy-D-mannopyranose; 5-N-Acetyl-7-N-(D-alanyl)-legionaminic acid; CMP-5-N-acetyl-7-N-(D-alanyl)-legionaminic acid; UDP-2,4-diacetamido-2,4,6-trideoxy-beta-L-idose; UDP-2,4-diacetamido-2,4,6-trideoxy-beta-L-gulose; 2,4-Diacetamido-2,4,6-trideoxy-beta-L-gulose; 5,7-Diacetamido-3,5,7,9-tetradeoxy-L-glycero-D-galacto-non-2-ulosonic acid; CMP-5,7-diacetamido-3,5,7,9-tetradeoxy-L-glycero-D-galacto-non-2-ulosonic acid; dTDP-3-acetamido-3,6-dideoxy-alpha-D-glucose; UDP-2-acetamido-2,6-dideoxy-beta-L-mannose; UDP-2-acetamido-2,6-dideoxy-beta-L-glucose; UDP-2-acetamido-2,6-dideoxy-alpha-D-galactose; UDP-2-acetamido-2,6-dideoxy-alpha-D-glucose; UDP-2,6-dideoxy-2-acetamidino-beta-L-galactose; UDP-4-amino-4,6-dideoxy-N-acetyl-beta-L-idosamine; GDP-N-formyl-alpha-D-perosamine; UDP-2-acetamido-4-amino-2,4,6-trideoxy-D-galactose; UDP-2-acetamido-2-deoxy-L-altruronic acid; UDP-N-acetyl-alpha-D-xylosamine; UDP-yelosamine

Modules complete in this genome:
* dTDP-L-Rha biosynthesis, Glc-1P => dTDP-L-Rha (M00793)
* UDP-ManNAcA biosynthesis, UDP-GlcNAc => UDP-ManNAcA (M01014)
* GDP-6-deoxy-Tal biosynthesis, GDP-Man => GDP-6-deoxy-Tal (M01019)

Related pathways:
* Pentose phosphate pathway; Fructose and mannose metabolism; Amino sugar and nucleotide sugar metabolism; Lipopolysaccharide biosynthesis
